One subsystem of Trypanosoma cruzi Dm28c_GCA_003177105.1.seed (wupeng1998/PEAR), a genome-scale metabolic model of Trypanosoma cruzi Dm28c: 3 reactions.
The model file names no subsystems; reactions are grouped by the subsystem or pathway that their identifiers have in BiGG, VMH, KEGG or MetaCyc, so a group may be only a fragment of its pathway.

- H2O + GTP → PPi + Formate + 2 H+ + (4R)-4-[(S)-(2-amino-4-oxo-3,4,7,8-tetrahydropteridin-6-yl)(hydroxy)methyl]-1,3,2-dioxaphospholan-2-olate 2-oxide in the cytosol. GTP cyclohydrolase IV (EC 3.5.4.39), no gene assigned.
- (4R)-4-[(S)-(2-amino-4-oxo-3,4,7,8-tetrahydropteridin-6-yl)(hydroxy)methyl]-1,3,2-dioxaphospholan-2-olate 2-oxide + H2O → (1S,2R)-1-(2-amino-4-oxo-3,4,7,8-tetrahydropteridin-6-yl)-1,3-dihydroxypropan-2-yl phosphate + H+ in the cytosol. 7,8-dihydroneopterin 2',3'-cyclic phosphate 2'-phosphodiesterase, no gene assigned.
- H2O + (1S,2R)-1-(2-amino-4-oxo-3,4,7,8-tetrahydropteridin-6-yl)-1,3-dihydroxypropan-2-yl phosphate → Phosphate + Dihydroneopterin in the cytosol. RXN-12358 (EC 3.6.1.-), no gene assigned.

Subsystem: 6-hydroxymethyl-dihydropterin diphosphate biosynthesis II (Methanocaldococcus)